One subsystem of P_capillosus (behzadk/ParaGEM), a genome-scale metabolic model of an organism or community that the file does not name: 4 reactions and 2 genes.
The model file names no subsystems; reactions are grouped by the subsystem or pathway that their identifiers have in BiGG, VMH, KEGG or MetaCyc, so a group may be only a fragment of its pathway.

- L-Malate + NAD+ => CO2 + NADH + Pyruvate in the cytosol. Malic enzyme (NAD) (EC 1.1.1.39), encoded by EDM99677_1.
- L-Malate + NADP+ => CO2 + NADPH + Pyruvate in the cytosol. Malic enzyme (NADP) (EC 1.1.1.40), encoded by EDM99677_1.
- H2O + Diphosphate => H+ + 2 Phosphate in the cytosol. Inorganic diphosphatase (EC 3.6.1.1), encoded by EDM99027_1.
- H2O + Inorganic triphosphate => H+ + Phosphate + Diphosphate in the cytosol. Inorganic triphosphatase (EC 3.6.1.25), encoded by EDM99027_1.

Genes: EDM99677_1, EDM99027_1

Subsystem: Anaplerotic Reactions